Path2Models BMID000000140729: C5-Branched dibasic acid metabolism
Organism: Methanococcus maripaludis (strain C6 / ATCC BAA-1332)
7 reactions and 14 genes.
The model assigns no subsystems; reactions are grouped by the KEGG pathway of their KEGG reaction, so a group may be only a fragment of its pathway. Arrows are two-way because the pipeline did not curate directions.

- H2O + citraconate(2-) <=> D-erythro-3-methylmalate(2-) in the intracellular. R03898 (EC 4.2.1.35), encoded by MmarC6_0816 or MmarC6_1520.
- NADH(2-) + CO(2) + 2-oxobutanoate <=> D-erythro-3-methylmalate(2-) + NAD(+) in the intracellular. (2R,3S)-3-methylmalate:NAD+ oxidoreductase (EC 1.1.1.85, 1.1.1.n5), encoded by MmarC6_0353.
- H2O + citraconate(2-) <=> D-citramalate(2-) in the intracellular. (R)-2-Methylmalate hydro-lyase (EC 4.2.1.35), encoded by MmarC6_0816 or MmarC6_1520 or MetaCyc_GHN2_1566_MONOMER.
- H(+) + 2 pyruvate <=> CO(2) + 2-acetyllactate in the intracellular. pyruvate:pyruvate acetaldehydetransferase (decarboxylating) (EC 2.2.1.6, 4.1.3.18), encoded by MmarC6_0238 or MmarC6_0239 or MmarC6_0810 or MetaCyc_GHN2_239_MONOMER or MetaCyc_GHN2_240_MONOMER.
- H(+) + 2-acetyllactate <=> CO(2) + (R)-acetoin in the intracellular. 2-Acetolactate carboxy-lyase (EC 4.1.1.5), encoded by MmarC6_0278 or MetaCyc_GHN2_279_MONOMER.
- CoA + itaconate(2-) + ATP <=> itaconyl-CoA(5-) + ADP + phosphate in the intracellular. Itaconate:CoA ligase (ADP-forming) (EC 6.2.1.5), encoded by MmarC6_1562 or MmarC6_1700.
- H2O + citraconate(2-) <=> β-methyl-D-malate in the intracellular. R03897, encoded by MetaCyc_GHN2_1233_MONOMER.